A KEGG organism pathway
Organism: Corynebacterium diphtheriae NCTC11397 (Prokaryotes > Bacteria > Actinomycetota > Corynebacterium)
The steps and any description are KEGG's general ones. This genome's genes are matched to them by orthology.

[Reactions]
* UDP-N-acetyl-alpha-D-glucosamine => UDP-N-acetyl-3-(1-carboxyvinyl)-D-glucosamine. Phosphoenolpyruvate + UDP-N-acetyl-alpha-D-glucosamine <=> UDP-N-acetyl-3-(1-carboxyvinyl)-D-glucosamine + Orthophosphate (R00660, EC 2.5.1.7). Catalysed by UDP-N-acetylglucosamine 1-carboxyvinyltransferase: murA (ERS451417_01891).
* UDP-N-acetyl-3-(1-carboxyvinyl)-D-glucosamine => UDP-N-acetylmuramate. UDP-N-acetylmuramate + NAD+ <=> UDP-N-acetyl-3-(1-carboxyvinyl)-D-glucosamine + NADH + H+ (R03191, EC 1.3.1.98). Catalysed by UDP-N-acetylmuramate dehydrogenase: murB (ERS451417_00307).
* UDP-N-acetylmuramate => UDP-N-acetylmuramoyl-L-alanine. ATP + UDP-N-acetylmuramate + L-Alanine <=> ADP + Orthophosphate + UDP-N-acetylmuramoyl-L-alanine (R03193, EC 6.3.2.8). Catalysed by UDP-N-acetylmuramate--alanine ligase: murC (ERS451417_01619).
* UDP-N-acetylmuramoyl-L-alanine => UDP-N-acetylmuramoyl-L-alanyl-D-glutamate. ATP + UDP-N-acetylmuramoyl-L-alanine + D-Glutamate <=> ADP + Orthophosphate + UDP-N-acetylmuramoyl-L-alanyl-D-glutamate (R02783, EC 6.3.2.9). Catalysed by UDP-N-acetylmuramoylalanine--D-glutamate ligase: murD (ERS451417_01622).
* UDP-N-acetylmuramoyl-L-alanyl-gamma-D-glutamyl-L-lysine + D-Alanyl-D-alanine => UDPMurNAc(oyl-L-Ala-D-gamma-Glu-L-Lys-D-Ala-D-Ala). ATP + UDP-N-acetylmuramoyl-L-alanyl-gamma-D-glutamyl-L-lysine + D-Alanyl-D-alanine <=> ADP + Orthophosphate + UDPMurNAc(oyl-L-Ala-D-gamma-Glu-L-Lys-D-Ala-D-Ala) (R04573, EC 6.3.2.10). Catalysed by UDP-N-acetylmuramoyl-tripeptide--D-alanyl-D-alanine ligase: murF (ERS451417_01624).
* UDPMurNAc(oyl-L-Ala-D-gamma-Glu-L-Lys-D-Ala-D-Ala) + di-trans,poly-cis-Undecaprenyl phosphate => MurAc(oyl-L-Ala-D-gamma-Glu-L-Lys-D-Ala-D-Ala)-diphospho-undecaprenol. UDPMurNAc(oyl-L-Ala-D-gamma-Glu-L-Lys-D-Ala-D-Ala) + di-trans,poly-cis-Undecaprenyl phosphate <=> UMP + MurAc(oyl-L-Ala-D-gamma-Glu-L-Lys-D-Ala-D-Ala)-diphospho-undecaprenol (R05629, EC 2.7.8.13). Catalysed by phospho-N-acetylmuramoyl-pentapeptide-transferase: mraY (ERS451417_01623).
* MurAc(oyl-L-Ala-D-gamma-Glu-L-Lys-D-Ala-D-Ala)-diphospho-undecaprenol => Undecaprenyl-diphospho-N-acetylmuramoyl-(N-acetylglucosamine)-L-alanyl-gamma-D-glutamyl-L-lysyl-D-alanyl-D-alanine. MurAc(oyl-L-Ala-D-gamma-Glu-L-Lys-D-Ala-D-Ala)-diphospho-undecaprenol + UDP-N-acetyl-alpha-D-glucosamine <=> Undecaprenyl-diphospho-N-acetylmuramoyl-(N-acetylglucosamine)-L-alanyl-gamma-D-glutamyl-L-lysyl-D-alanyl-D-alanine + UDP (R05662, EC 2.4.1.227). Catalysed by UDP-N-acetylglucosamine--N-acetylmuramyl-(pentapeptide) pyrophosphoryl-undecaprenol N-acetylglucosamine transferase: murG (ERS451417_01620).
* Undecaprenyl-diphospho-N-acetylmuramoyl-(N-acetylglucosamine)-L-alanyl-gamma-D-glutamyl-L-lysyl-D-alanyl-D-alanine => Undecaprenyl-diphospho-N-acetylmuramoyl-(N-acetylglucosamine)-L-alanyl-D-isoglutaminyl-L-lysyl-D-alanyl-D-alanine. ATP + Undecaprenyl-diphospho-N-acetylmuramoyl-(N-acetylglucosamine)-L-alanyl-gamma-D-glutamyl-L-lysyl-D-alanyl-D-alanine + Ammonia <=> ADP + Orthophosphate + Undecaprenyl-diphospho-N-acetylmuramoyl-(N-acetylglucosamine)-L-alanyl-D-isoglutaminyl-L-lysyl-D-alanyl-D-alanine (R05030, EC 6.3.5.13). Catalysed by lipid II isoglutaminyl synthase (glutamine-hydrolysing): cobQ_1 (ERS451417_00184); lipid II isoglutaminyl synthase (glutamine-hydrolysing): ERS451417_00185.
* UDP-N-acetylmuramoyl-L-alanyl-D-glutamate => UDP-N-acetylmuramoyl-L-alanyl-gamma-D-glutamyl-meso-2,6-diaminopimelate. ATP + UDP-N-acetylmuramoyl-L-alanyl-D-glutamate + meso-2,6-Diaminoheptanedioate <=> ADP + Orthophosphate + UDP-N-acetylmuramoyl-L-alanyl-gamma-D-glutamyl-meso-2,6-diaminopimelate (R02788, EC 6.3.2.13). Catalysed by UDP-N-acetylmuramoyl-L-alanyl-D-glutamate--2,6-diaminopimelate ligase: murE (ERS451417_01625).
* UDP-N-acetylmuramoyl-L-alanyl-gamma-D-glutamyl-meso-2,6-diaminopimelate + D-Alanyl-D-alanine => UDP-N-acetylmuramoyl-L-alanyl-D-glutamyl-6-carboxy-L-lysyl-D-alanyl-D-alanine. ATP + UDP-N-acetylmuramoyl-L-alanyl-gamma-D-glutamyl-meso-2,6-diaminopimelate + D-Alanyl-D-alanine <=> ADP + Orthophosphate + UDP-N-acetylmuramoyl-L-alanyl-D-glutamyl-6-carboxy-L-lysyl-D-alanyl-D-alanine (R04617, EC 6.3.2.10). Catalysed by UDP-N-acetylmuramoyl-tripeptide--D-alanyl-D-alanine ligase: murF.
* UDP-N-acetylmuramoyl-L-alanyl-D-glutamyl-6-carboxy-L-lysyl-D-alanyl-D-alanine + di-trans,poly-cis-Undecaprenyl phosphate => Undecaprenyl-diphospho-N-acetylmuramoyl-L-alanyl-D-glutamyl-meso-2,6-diaminopimeloyl-D-alanyl-D-alanine. UDP-N-acetylmuramoyl-L-alanyl-D-glutamyl-6-carboxy-L-lysyl-D-alanyl-D-alanine + di-trans,poly-cis-Undecaprenyl phosphate <=> UMP + Undecaprenyl-diphospho-N-acetylmuramoyl-L-alanyl-D-glutamyl-meso-2,6-diaminopimeloyl-D-alanyl-D-alanine (R05630, EC 2.7.8.13). Catalysed by phospho-N-acetylmuramoyl-pentapeptide-transferase: mraY.
* Undecaprenyl-diphospho-N-acetylmuramoyl-L-alanyl-D-glutamyl-meso-2,6-diaminopimeloyl-D-alanyl-D-alanine => Undecaprenyl-diphospho-N-acetylmuramoyl-(N-acetylglucosamine)-L-alanyl-D-glutamyl-meso-2,6-diaminopimeloyl-D-alanyl-D-alanine. Undecaprenyl-diphospho-N-acetylmuramoyl-L-alanyl-D-glutamyl-meso-2,6-diaminopimeloyl-D-alanyl-D-alanine + UDP-N-acetyl-alpha-D-glucosamine <=> Undecaprenyl-diphospho-N-acetylmuramoyl-(N-acetylglucosamine)-L-alanyl-D-glutamyl-meso-2,6-diaminopimeloyl-D-alanyl-D-alanine + UDP (R05032, EC 2.4.1.227). Catalysed by UDP-N-acetylglucosamine--N-acetylmuramyl-(pentapeptide) pyrophosphoryl-undecaprenol N-acetylglucosamine transferase: murG.
* UDP-N-acetyl-3-(1-carboxyvinyl)-D-glucosamine => UDP-N-acetylmuramate. UDP-N-acetylmuramate + NADP+ <=> UDP-N-acetyl-3-(1-carboxyvinyl)-D-glucosamine + NADPH + H+ (R03192, EC 1.3.1.98). Catalysed by UDP-N-acetylmuramate dehydrogenase: murB.
* D-Alanine <=> D-Alanyl-D-alanine. ATP + 2 D-Alanine <=> ADP + Orthophosphate + D-Alanyl-D-alanine (R01150, EC 6.3.2.4). Catalysed by D-alanine-D-alanine ligase: ddl (ERS451417_01046).
* trans,trans-Farnesyl diphosphate => di-trans,poly-cis-Undecaprenyl diphosphate. trans,trans-Farnesyl diphosphate + 8 Isopentenyl diphosphate <=> di-trans,poly-cis-Undecaprenyl diphosphate + 8 Diphosphate (R06447, EC 2.5.1.31). Catalysed by undecaprenyl diphosphate synthase: uppS (ERS451417_01728).
* di-trans,poly-cis-Undecaprenyl diphosphate => di-trans,poly-cis-Undecaprenyl phosphate. di-trans,poly-cis-Undecaprenyl diphosphate + H2O <=> di-trans,poly-cis-Undecaprenyl phosphate + Orthophosphate (R05627, EC 3.6.1.27). Catalysed by undecaprenyl-diphosphatase: uppP (ERS451417_01262).

[Other genes on the map]
* ftsW1 (ERS451417_00052): cell division protein [K03588; EC 2.4.99.28]
* ftsW2 (ERS451417_01621): cell division protein [K03588; EC 2.4.99.28]
* pbp2C (ERS451417_01626): putative penicillin-binding protein 2 [K03587; EC 3.4.16.4]
* pbp2A (ERS451417_00051): putative secreted penicillin-binding protein 2 [K05364]
* dac (ERS451417_00569): D-alanyl-D-alanine carboxypeptidase [K07258; EC 3.4.16.4]
* dac3 (ERS451417_02021): D-alanyl-D-alanine carboxypeptidase [K07259; EC 3.4.16.4, 3.4.21.-]

The pathway described above: Peptidoglycan biosynthesis - Corynebacterium diphtheriae NCTC11397
KEGG pathway cdip00550
Class: Metabolism > Glycan biosynthesis and metabolism
